Path2Models BMID000000140424: Naphthalene degradation
Organism: Synechococcus sp. (strain JA-2-3B'a(2-13))
2 reactions and 2 genes.
The model assigns no subsystems; reactions are grouped by the KEGG pathway of their KEGG reaction, so a group may be only a fragment of its pathway. Arrows are two-way because the pipeline did not curate directions.

reaction | equation | compartment | EC | gene rule | PMID
1-hydroxymethylnaphthalene:NAD+ oxidoreductase | H(+) + NADH(2-) + 1-naphthaldehyde ⇌ (1-naphthyl)methanol + NAD(+) | intracellular | 1.1.1.1 | CYB_0241 or CYB_0338 | -
(2-naphthyl)methanol:NAD+ oxidoreductase | H(+) + NADH(2-) + 2-naphthaldehyde ⇌ (2-naphthyl)methanol + NAD(+) | intracellular | 1.1.1.1, 1.1.1.90 | CYB_0241 or CYB_0338 | -